Fatty acid degradation (mitochondrial) in Rhodotorula toruloides NP11
Subsystem of Rhodosporidium toruloides-GEM_v1.3.0 (ranaabarghout/kinGEMs), a genome-scale metabolic model of Rhodotorula toruloides NP11. It holds 66 reactions and 18 genes.
The model file names no subsystems; reactions are grouped by the subsystem or pathway that their identifiers have in BiGG, VMH, KEGG or MetaCyc, so a group may be only a fragment of its pathway.

1. cytoplasmatic carnitine acyltransferase (C16:0) (t_0009), EC 2.3.1.7
   (R)-carnitine + palmitoyl-CoA -> O-palmitoylcarnitine + coenzyme A  (cytoplasm)
   Genes: RHTO_01903

2. fatty acylcarnitine transport (C16:0) (t_0015)
   O-palmitoylcarnitine [cytoplasm] + (R)-carnitine [mitochondrion] -> O-palmitoylcarnitine [mitochondrion] + (R)-carnitine [cytoplasm]
   Genes: RHTO_01354

3. mitochondrial carnitine acyltransferase (C16:0) (t_0021), EC 2.3.1.7
   O-palmitoylcarnitine + coenzyme A -> palmitoyl-CoA + (R)-carnitine  (mitochondrion)
   Genes: RHTO_01064 and RHTO_01341 and RHTO_00095

4. acyl-CoA oxidase (palmitoyl-CoA) (t_0069), EC 1.3.3.6
   palmitoyl-CoA + FAD -> hexadec-2-enoyl-CoA + FADH2  (mitochondrion)
   Genes: RHTO_00397 or RHTO_01625 or RHTO_03594 or RHTO_04579 or RHTO_04971 or RHTO_05797 or RHTO_05970 or RHTO_06738

5. 2-enoyl-CoA hydratase (3-hydroxyhexadecanoyl-CoA) (t_0033), EC 4.2.1.119
   hexadec-2-enoyl-CoA + H2O -> (S)-3-hydroxypalmitoyl-CoA  (mitochondrion)
   Genes: RHTO_02517 or RHTO_04298 or RHTO_05407

6. 3-hydroxyacyl-CoA dehydrogenase (3-oxohexadecanoyl-CoA) (t_0045), EC 1.1.1.35
   (S)-3-hydroxypalmitoyl-CoA + NAD -> 3-oxopalmitoyl-CoA + H+ + NADH  (mitochondrion)
   Genes: RHTO_05520

7. acetyl-CoA C-acyltransferase (myristoyl-CoA) (t_0060), EC 2.3.1.16
   3-oxopalmitoyl-CoA + coenzyme A -> myristoyl-CoA + acetyl-CoA  (mitochondrion)
   Genes: RHTO_00476

8. acyl-CoA oxidase (tetradecanoyl-CoA) (t_0075), EC 1.3.3.6
   myristoyl-CoA + FAD -> trans-tetradec-2-enoyl-CoA + FADH2  (mitochondrion)
   Genes: RHTO_00397 or RHTO_01625 or RHTO_03594 or RHTO_04579 or RHTO_04971 or RHTO_05797 or RHTO_05970 or RHTO_06738

9. 2-enoyl-CoA hydratase (3-hydroxytetradecanoyl-CoA) (t_0039), EC 4.2.1.119
   trans-tetradec-2-enoyl-CoA + H2O -> (S)-3-hydroxytetradecanoyl-CoA  (mitochondrion)
   Genes: RHTO_02517 or RHTO_04298 or RHTO_05407

10. 3-hydroxyacyl-CoA dehydrogenase (3-oxotetradecanoyl-CoA) (t_0051), EC 1.1.1.35
   (S)-3-hydroxytetradecanoyl-CoA + NAD -> 3-oxotetradecanoyl-CoA + H+ + NADH  (mitochondrion)
   Genes: RHTO_05520

11. acetyl-CoA C-acyltransferase (lauroyl-CoA) (t_0059), EC 2.3.1.16
   3-oxotetradecanoyl-CoA + coenzyme A -> lauroyl-CoA + acetyl-CoA  (mitochondrion)
   Genes: RHTO_00476

12. acyl-CoA oxidase (lauroyl-CoA) (t_0067), EC 1.3.3.6
   lauroyl-CoA + FAD -> trans-dodec-2-enoyl-CoA + FADH2  (mitochondrion)
   Genes: RHTO_00397 or RHTO_01625 or RHTO_03594 or RHTO_04579 or RHTO_04971 or RHTO_05797 or RHTO_05970 or RHTO_06738

13. 2-enoyl-CoA hydratase (3-hydroxydodecanoyl-CoA) (t_0031), EC 4.2.1.119
   trans-dodec-2-enoyl-CoA + H2O -> (R)-3-hydroxylauroyl-CoA  (mitochondrion)
   Genes: RHTO_02517 or RHTO_04298 or RHTO_05407

14. 3-hydroxyacyl-CoA dehydrogenase (3-oxododecanoyl-CoA) (t_0043), EC 1.1.1.35
   (R)-3-hydroxylauroyl-CoA + NAD -> 3-oxolauroyl-CoA + H+ + NADH  (mitochondrion)
   Genes: RHTO_05520

15. acetyl-CoA C-acyltransferase (decanoyl-CoA) (t_0055), EC 2.3.1.16
   3-oxolauroyl-CoA + coenzyme A -> decanoyl-CoA + acetyl-CoA  (mitochondrion)
   Genes: RHTO_00476

16. acyl-CoA oxidase (decanoyl-CoA) (t_0065), EC 1.3.3.6
   decanoyl-CoA + FAD -> trans-dec-2-enoyl-CoA + FADH2  (mitochondrion)
   Genes: RHTO_00397 or RHTO_01625 or RHTO_03594 or RHTO_04579 or RHTO_04971 or RHTO_05797 or RHTO_05970 or RHTO_06738

17. 2-enoyl-CoA hydratase (3-hydroxydecanoyl-CoA) (t_0029), EC 4.2.1.119
   trans-dec-2-enoyl-CoA + H2O -> (R)-3-hydroxydecanoyl-CoA  (mitochondrion)
   Genes: RHTO_02517 or RHTO_04298 or RHTO_05407

18. 3-hydroxyacyl-CoA dehydrogenase (3-oxodecanoyl-CoA) (t_0041), EC 1.1.1.35
   (R)-3-hydroxydecanoyl-CoA + NAD -> 3-oxodecanoyl-CoA + H+ + NADH  (mitochondrion)
   Genes: RHTO_05520

19. acetyl-CoA C-acyltransferase (octanoyl-CoA) (t_0053), EC 2.3.1.16
   3-oxodecanoyl-CoA + coenzyme A -> octanoyl-CoA + acetyl-CoA  (mitochondrion)
   Genes: RHTO_00476

20. acyl-CoA oxidase (octanoyl-CoA) (t_0073), EC 1.3.3.6
   octanoyl-CoA + FAD -> trans-oct-2-enoyl-CoA + FADH2  (mitochondrion)
   Genes: RHTO_00397 or RHTO_01625 or RHTO_03594 or RHTO_04579 or RHTO_04971 or RHTO_05797 or RHTO_05970 or RHTO_06738

21. 2-enoyl-CoA hydratase (3-hydroxyoctanoyl-CoA) (t_0037), EC 4.2.1.119
   trans-oct-2-enoyl-CoA + H2O -> (R)-3-hydroxyoctanoyl-CoA  (mitochondrion)
   Genes: RHTO_02517 or RHTO_04298 or RHTO_05407

22. 3-hydroxyacyl-CoA dehydrogenase (3-oxooctanoyl-CoA) (t_0049), EC 1.1.1.35
   (R)-3-hydroxyoctanoyl-CoA + NAD -> 3-oxooctanoyl-CoA + H+ + NADH  (mitochondrion)
   Genes: RHTO_05520

23. acetyl-CoA C-acyltransferase (hexanoyl-CoA) (t_0057), EC 2.3.1.16
   3-oxooctanoyl-CoA + coenzyme A -> hexanoyl-CoA + acetyl-CoA  (mitochondrion)
   Genes: RHTO_00476

24. acyl-CoA oxidase (hexanoyl-CoA) (t_0070), EC 1.3.3.6
   hexanoyl-CoA + FAD -> trans-hex-2-enoyl-CoA + FADH2  (mitochondrion)
   Genes: RHTO_00397 or RHTO_01625 or RHTO_03594 or RHTO_04579 or RHTO_04971 or RHTO_05797 or RHTO_05970 or RHTO_06738

25. 2-enoyl-CoA hydratase (3-hydroxyhexanoyl-CoA) (t_0034), EC 4.2.1.119
   trans-hex-2-enoyl-CoA + H2O -> (R)-3-hydroxyhexanoyl-CoA  (mitochondrion)
   Genes: RHTO_02517 or RHTO_04298 or RHTO_05407

26. 3-hydroxyacyl-CoA dehydrogenase (3-oxohexanoyl-CoA) (t_0046), EC 1.1.1.35
   (R)-3-hydroxyhexanoyl-CoA + NAD -> 3-oxohexanoyl-CoA + H+ + NADH  (mitochondrion)
   Genes: RHTO_05520

27. acetyl-CoA C-acyltransferase (butanoyl-CoA) (t_0054), EC 2.3.1.16
   3-oxohexanoyl-CoA + coenzyme A -> butanoyl-CoA + acetyl-CoA  (mitochondrion)
   Genes: RHTO_00476

28. acyl-CoA oxidase (butanoyl-CoA) (t_0064), EC 1.3.3.6
   butanoyl-CoA + FAD -> trans-but-2-enoyl-CoA + FADH2  (mitochondrion)
   Genes: RHTO_00397 or RHTO_01625 or RHTO_03594 or RHTO_04579 or RHTO_04971 or RHTO_05797 or RHTO_05970 or RHTO_06738

29. 2-enoyl-CoA hydratase (3-hydroxybutanoyl-CoA) (t_0028), EC 4.2.1.119
   trans-but-2-enoyl-CoA + H2O -> (R)-3-hydroxybutanoyl-CoA  (mitochondrion)
   Genes: RHTO_02517 or RHTO_04298 or RHTO_05407

30. 3-hydroxyacyl-CoA dehydrogenase (3-oxobutanoyl-CoA) (t_0040), EC 1.1.1.35
   (R)-3-hydroxybutanoyl-CoA + NAD -> acetoacetyl-CoA + H+ + NADH  (mitochondrion)
   Genes: RHTO_05520

31. acetyl-CoA C-acyltransferase (acetyl-CoA) (t_0052), EC 2.3.1.16
   acetoacetyl-CoA + coenzyme A -> 2 acetyl-CoA  (mitochondrion)
   Genes: RHTO_00476

32. fatty acylcarnitine transport (C18:0) (t_0016)
   O-stearoylcarnitine [cytoplasm] + (R)-carnitine [mitochondrion] -> O-stearoylcarnitine [mitochondrion] + (R)-carnitine [cytoplasm]
   Genes: RHTO_01354

33. mitochondrial carnitine acyltransferase (C18:0) (t_0022), EC 2.3.1.7
   O-stearoylcarnitine + coenzyme A -> stearoyl-CoA + (R)-carnitine  (mitochondrion)
   Genes: RHTO_01064 and RHTO_01341 and RHTO_00095

34. acyl-CoA oxidase (stearoyl-CoA) (t_0072), EC 1.3.3.6
   stearoyl-CoA + FAD -> trans-octadec-2-enoyl-CoA + FADH2  (mitochondrion)
   Genes: RHTO_00397 or RHTO_01625 or RHTO_03594 or RHTO_04579 or RHTO_04971 or RHTO_05797 or RHTO_05970 or RHTO_06738

35. 2-enoyl-CoA hydratase (3-hydroxyoctadecanoyl-CoA) (t_0036), EC 4.2.1.119
   trans-octadec-2-enoyl-CoA + H2O -> 3-hydroxyoctadecanoyl-CoA  (mitochondrion)
   Genes: RHTO_02517 or RHTO_04298 or RHTO_05407

36. 3-hydroxyacyl-CoA dehydrogenase (3-oxooctadecanoyl-CoA) (t_0048), EC 1.1.1.35
   3-hydroxyoctadecanoyl-CoA + NAD -> 3-oxooctadecanoyl-CoA + H+ + NADH  (mitochondrion)
   Genes: RHTO_05520

37. acetyl-CoA C-acyltransferase (palmitoyl-CoA) (t_0061), EC 2.3.1.16
   3-oxooctadecanoyl-CoA + coenzyme A -> palmitoyl-CoA + acetyl-CoA  (mitochondrion)
   Genes: RHTO_00476

38. fatty acylcarnitine transport (C20:0) (t_0017)
   O-icosanoylcarnitine [cytoplasm] + (R)-carnitine [mitochondrion] -> O-icosanoylcarnitine [mitochondrion] + (R)-carnitine [cytoplasm]
   Genes: RHTO_01354

39. mitochondrial carnitine acyltransferase (C20:0) (t_0023), EC 2.3.1.7
   O-icosanoylcarnitine + coenzyme A -> icosanoyl-CoA + (R)-carnitine  (mitochondrion)
   Genes: RHTO_01064 and RHTO_01341 and RHTO_00095

40. acyl-CoA oxidase (icosanoyl-CoA) (t_0071), EC 1.3.3.6
   icosanoyl-CoA + FAD -> trans-icos-2-enoyl-CoA + FADH2  (mitochondrion)
   Genes: RHTO_00397 or RHTO_01625 or RHTO_03594 or RHTO_04579 or RHTO_04971 or RHTO_05797 or RHTO_05970 or RHTO_06738

41. 2-enoyl-CoA hydratase (3-hydroxyicosanoyl-CoA) (t_0035), EC 4.2.1.119
   trans-icos-2-enoyl-CoA + H2O -> (R)-3-hydroxyicosanoyl-CoA  (mitochondrion)
   Genes: RHTO_02517 or RHTO_04298 or RHTO_05407

42. 3-hydroxyacyl-CoA dehydrogenase (3-oxoicosanoyl-CoA) (t_0047), EC 1.1.1.35
   (R)-3-hydroxyicosanoyl-CoA + NAD -> 3-oxoicosanoyl-CoA + H+ + NADH  (mitochondrion)
   Genes: RHTO_05520

43. acetyl-CoA C-acyltransferase (stearoyl-CoA) (t_0062), EC 2.3.1.16
   3-oxoicosanoyl-CoA + coenzyme A -> stearoyl-CoA + acetyl-CoA  (mitochondrion)
   Genes: RHTO_00476

44. fatty acylcarnitine transport (C22:0) (t_0018)
   O-docosanoylcarnitine [cytoplasm] + (R)-carnitine [mitochondrion] -> O-docosanoylcarnitine [mitochondrion] + (R)-carnitine [cytoplasm]
   Genes: RHTO_01354

45. mitochondrial carnitine acyltransferase (C22:0) (t_0024), EC 2.3.1.7
   O-docosanoylcarnitine + coenzyme A -> docosanoyl-CoA + (R)-carnitine  (mitochondrion)
   Genes: RHTO_01064 and RHTO_01341 and RHTO_00095

46. acyl-CoA oxidase (docosanoyl-CoA) (t_0066), EC 1.3.3.6
   docosanoyl-CoA + FAD -> trans-docos-2-enoyl-CoA + FADH2  (mitochondrion)
   Genes: RHTO_00397 or RHTO_01625 or RHTO_03594 or RHTO_04579 or RHTO_04971 or RHTO_05797 or RHTO_05970 or RHTO_06738

47. 2-enoyl-CoA hydratase (3-hydroxydocosanoyl-CoA) (t_0030), EC 4.2.1.119
   trans-docos-2-enoyl-CoA + H2O -> (R)-3-hydroxydocosanoyl-CoA  (mitochondrion)
   Genes: RHTO_02517 or RHTO_04298 or RHTO_05407

48. 3-hydroxyacyl-CoA dehydrogenase (3-oxodocosanoyl-CoA) (t_0042), EC 1.1.1.35
   (R)-3-hydroxydocosanoyl-CoA + NAD -> 3-oxodocosanoyl-CoA + H+ + NADH  (mitochondrion)
   Genes: RHTO_05520

49. acetyl-CoA C-acyltransferase (icosanoyl-CoA) (t_0058), EC 2.3.1.16
   3-oxodocosanoyl-CoA + coenzyme A -> icosanoyl-CoA + acetyl-CoA  (mitochondrion)
   Genes: RHTO_00476

50. fatty acylcarnitine transport (C24:0) (t_0019)
   O-tetracosanoylcarnitine [cytoplasm] + (R)-carnitine [mitochondrion] -> O-tetracosanoylcarnitine [mitochondrion] + (R)-carnitine [cytoplasm]
   Genes: RHTO_01354

51. mitochondrial carnitine acyltransferase (C24:0) (t_0025), EC 2.3.1.7
   O-tetracosanoylcarnitine + coenzyme A -> tetracosanoyl-CoA + (R)-carnitine  (mitochondrion)
   Genes: RHTO_01064 and RHTO_01341 and RHTO_00095

52. acyl-CoA oxidase (tetracosanoyl-CoA) (t_0074), EC 1.3.3.6
   tetracosanoyl-CoA + FAD -> trans-tetracos-2-enoyl-CoA + FADH2  (mitochondrion)
   Genes: RHTO_00397 or RHTO_01625 or RHTO_03594 or RHTO_04579 or RHTO_04971 or RHTO_05797 or RHTO_05970 or RHTO_06738

53. 2-enoyl-CoA hydratase (3-hydroxytetracosanoyl-CoA) (t_0038), EC 4.2.1.119
   trans-tetracos-2-enoyl-CoA + H2O -> (R)-3-hydroxytetracosanoyl-CoA  (mitochondrion)
   Genes: RHTO_02517 or RHTO_04298 or RHTO_05407

54. 3-hydroxyacyl-CoA dehydrogenase (3-oxotetracosanoyl-CoA) (t_0050), EC 1.1.1.35
   (R)-3-hydroxytetracosanoyl-CoA + NAD -> 3-oxotetracosanoyl-CoA + H+ + NADH  (mitochondrion)
   Genes: RHTO_05520

55. acetyl-CoA C-acyltransferase (docosanoyl-CoA) (t_0056), EC 2.3.1.16
   3-oxotetracosanoyl-CoA + coenzyme A -> docosanoyl-CoA + acetyl-CoA  (mitochondrion)
   Genes: RHTO_00476

56. fatty acylcarnitine transport (C26:0) (t_0020)
   O-hexacosanoylcarnitine [cytoplasm] + (R)-carnitine [mitochondrion] -> O-hexacosanoylcarnitine [mitochondrion] + (R)-carnitine [cytoplasm]
   Genes: RHTO_01354

57. mitochondrial carnitine acyltransferase (C26:0) (t_0026), EC 2.3.1.7
   O-hexacosanoylcarnitine + coenzyme A -> hexacosanoyl-CoA + (R)-carnitine  (mitochondrion)
   Genes: RHTO_01064 and RHTO_01341 and RHTO_00095

58. acyl-CoA oxidase (hexacosanoyl-CoA) (t_0068), EC 1.3.3.6
   hexacosanoyl-CoA + FAD -> trans-hexacos-2-enoyl-CoA + FADH2  (mitochondrion)
   Genes: RHTO_00397 or RHTO_01625 or RHTO_03594 or RHTO_04579 or RHTO_04971 or RHTO_05797 or RHTO_05970 or RHTO_06738

59. 2-enoyl-CoA hydratase (3-hydroxyhexacosanoyl-CoA) (t_0032), EC 4.2.1.119
   trans-hexacos-2-enoyl-CoA + H2O -> (S)-3-hydroxyhexacosanoyl-CoA  (mitochondrion)
   Genes: RHTO_02517 or RHTO_04298 or RHTO_05407

60. 3-hydroxyacyl-CoA dehydrogenase (3-oxohexacosanoyl-CoA) (t_0044), EC 1.1.1.35
   (S)-3-hydroxyhexacosanoyl-CoA + NAD -> 3-oxohexacosanoyl-CoA + H+ + NADH  (mitochondrion)
   Genes: RHTO_05520

61. acetyl-CoA C-acyltransferase (tetracosanoyl-CoA) (t_0063), EC 2.3.1.16
   3-oxohexacosanoyl-CoA + coenzyme A -> tetracosanoyl-CoA + acetyl-CoA  (mitochondrion)
   Genes: RHTO_00476

62. cytoplasmatic carnitine acyltransferase (C18:0) (t_0010), EC 2.3.1.7
   (R)-carnitine + stearoyl-CoA -> O-stearoylcarnitine + coenzyme A  (cytoplasm)
   Genes: RHTO_01903

63. cytoplasmatic carnitine acyltransferase (C20:0) (t_0011), EC 2.3.1.7
   (R)-carnitine + icosanoyl-CoA -> O-icosanoylcarnitine + coenzyme A  (cytoplasm)
   Genes: RHTO_01903

64. cytoplasmatic carnitine acyltransferase (C22:0) (t_0012), EC 2.3.1.7
   (R)-carnitine + docosanoyl-CoA -> O-docosanoylcarnitine + coenzyme A  (cytoplasm)
   Genes: RHTO_01903

65. cytoplasmatic carnitine acyltransferase (C24:0) (t_0013), EC 2.3.1.7
   (R)-carnitine + tetracosanoyl-CoA -> O-tetracosanoylcarnitine + coenzyme A  (cytoplasm)
   Genes: RHTO_01903

66. cytoplasmatic carnitine acyltransferase (C26:0) (t_0014), EC 2.3.1.7
   (R)-carnitine + hexacosanoyl-CoA -> O-hexacosanoylcarnitine + coenzyme A  (cytoplasm)
   Genes: RHTO_01903